One subsystem of Lactobacillus plantarum strain RI-146 (Tjmoutinho/Lactobacillus), a genome-scale metabolic model of Lactiplantibacillus plantarum: 3 reactions and 1 gene.
The model file names no subsystems; reactions are grouped by the subsystem or pathway that their identifiers have in BiGG, VMH, KEGG or MetaCyc, so a group may be only a fragment of its pathway.

- 2-Oxoglutarate + L-Isoleucine <=> L-Glutamate + 3MOP in the cytosol. L-Isoleucine:2-oxoglutarate aminotransferase (EC 2.6.1.42), encoded by 1590_._378_._peg_._2922.
- 2-Oxoglutarate + L-Valine <=> L-Glutamate + 3-Methyl-2-oxobutanoate in the cytosol. L-Valine:2-oxoglutarate aminotransferase (EC 2.6.1.42, 2.6.1.6), encoded by 1590_._378_._peg_._2922.
- 2-Oxoglutarate + L-Leucine <=> L-Glutamate + 4MOP in the cytosol. L-Leucine:2-oxoglutarate aminotransferase (EC 2.6.1.42, 2.6.1.6, 2.6.1.67), encoded by 1590_._378_._peg_._2922.

Subsystem: Valine, leucine and isoleucine degradation